GCA_014931415.1 (dienerlab/2026_strain_course): THIAZOLE-SYN-GS1
Organism: an organism or community that the file does not name
3 reactions and 3 genes.

- H+ + Pyruvate + Glyceraldehyde3-phosphate => CO2 + 1-deoxy-D-xylulose5-phosphate in the cytosol. 1-Deoxy-D-xylulose-5-phosphate pyruvate-lyase (carboxylating) (EC 2.2.1.7), encoded by CP063121_1_1416.
- L-Cysteine + a [ThiI sulfur-carrier protein]-L-cysteine => L-Alanine + a ThiI persulfide in the cytosol. RXN-9787 (EC 2.8.1.7), encoded by CP063121_1_1492 or CP063121_1_991.
- 2 Reducedferredoxin + a ThiI persulfide + Adenylated-ThiS-Proteins => AMP + 2 Oxidizedferredoxin + a [ThiI sulfur-carrier protein]-L-cysteine + C-terminal Gly-NH-CH(2)-C(O)SH residue in the cytosol. RXN-9788 (EC 2.8.1.7), encoded by CP063121_1_1492 or CP063121_1_991.

Genes: CP063121_1_1416, CP063121_1_1492, CP063121_1_991